GCA_000165735.1 (dienerlab/2026_strain_course): hydrogen to fumarate electron transfer
Organism: an organism or community that the file does not name
7 reactions.

1. fumarate reductase (rxn08527_c0), EC 1.3.5.1
   Fumarate + Menaquinol 8 => Succinate + Menaquinone 8  (cytosol)

2. fumarate reductase complex (i.e. FRD, involved in anaerobic respiration, repressed in aerobic respiration) (rxn09272_c0), EC 1.3.5.1
   Succinate + Ubiquinone-8 => Fumarate + Ubiquinol-8  (cytosol)

3. fumarate reductase (rxn08528_c0), EC 1.3.5.1
   Fumarate + 2-Demethylmenaquinol 8 => Succinate + 2-Demethylmenaquinone 8  (cytosol)

4. Succinic dehydrogenase (rxn09417_c0), EC 1.3.5.1
   Succinate + Ubiquinone-6 => Fumarate + Ubiquinol-6  (cytosol)

5. fumarate reductase (rxn10619_c0), EC 1.3.5.1
   Fumarate + Menaquinol6 => Succinate + Menaquinone6  (cytosol)

6. succinate dehydrogenase (menaquinol 7:0 proton) (rxn13706_c0), EC 1.3.5.1
   Fumarate [cytosol] + mql7 [extracellular space] <=> Succinate [cytosol] + Menaquinone 7 [extracellular space]

7. succinate dehydrogenase (methylmenaquinol 7: 0proton) (rxn13707_c0), EC 1.3.5.1
   Fumarate [cytosol] + methymenaquinol 7 [extracellular space] => Succinate [cytosol] + methylmenaquinone 7 [extracellular space]